gapfilled_cpd11463_c0 (C-CoMP-STC/GEM-mit1002): Biotin metabolism
Organism: an organism or community that the file does not name
7 reactions and 5 genes.
The model file names no subsystems; reactions are grouped by the subsystem or pathway that their identifiers have in BiGG, VMH, KEGG or MetaCyc, so a group may be only a fragment of its pathway.

1. Biotin:CoA ligase (AMP-forming) (rxn00792_c0), EC 6.2.1.11, 6.3.4.10, 6.3.4.11
   ATP + BIOT => PPi + Biotinyl-5-AMP  (cytosol)
   Genes: 3423

2. Biotinyl-5'-AMP:apo-[carboxylase] ligase (AMP-forming) (rxn06864_c0), EC 6.3.4.10, 6.3.4.11, 6.3.4.15
   Biotinyl-5-AMP + Apo-[carboxylase] <=> AMP + H+ + Holo-[carboxylase]  (cytosol)
   Genes: 3423

3. 6-Carboxyhexanoyl-CoA:L-alanine C-carboxyhexanoyltransferase (decarboxylating) (rxn02297_c0), EC 2.3.1.47
   L-Alanine + H+ + Pimeloyl-CoA => CoA + CO2 + 8-Amino-7-oxononanoate  (cytosol)
   Genes: 1336

4. S-Adenosyl-L-methionine:8-amino-7-oxononanoate aminotransferase (rxn02312_c0), EC 2.6.1.62
   S-Adenosyl-L-methionine + 8-Amino-7-oxononanoate <=> 7-8-Diaminononanoate + S-Adenosyl-4-methylthio-2-oxobutanoate  (cytosol)
   Genes: 1334

5. 7,8-Diaminononanoate:carbon-dioxide cyclo-ligase (rxn02277_c0), EC 6.3.3.3
   ATP + CO2 + 7-8-Diaminononanoate => ADP + Phosphate + 3 H+ + Dethiobiotin  (cytosol)
   Genes: 1338

6. pimelyl-[acyl-carrier protein] methyl ester hydrolase (rxn16573_c0), EC 3.1.1.85
   H2O + O-[S-(6-methoxycarbonylhexanoyl)pantetheine-4'-phosphoryl]-L-serine(1-) residue <=> Methanol + 7-Hydroxy-7-oxoheptanoyl-[acyl-carrier protein]  (cytosol)
   Genes: 3895

7. RXN-11484 (rxn21864_c0), EC 2.3.1.47
   L-Alanine + H+ + 7-Hydroxy-7-oxoheptanoyl-[acyl-carrier protein] => CO2 + 8-Amino-7-oxononanoate + ACP  (cytosol)
   Genes: 1336